Cardiolipin Biosynthesis CL(i-15:0/i-15:0/i-17:0/23:0) (SMP0566736, PW600001)

Organism: Bos taurus
Category: Metabolite Pathway / Metabolic
Propagated by homology from SMP0436553

Reactions among these elements
1. Dihydroxyacetone phosphate + NADH => Glycerol 3-phosphate + NAD; enzyme: Glycerol-3-phosphate dehydrogenase [NAD(+)], cytoplasmic (GPD1)
2. Isopentadecanoyl-CoA + Glycerol 3-phosphate => Coenzyme A + LysoPA(i-15:0/0:0); enzyme: Glycerol-3-phosphate acyltransferase

Proteins
Glycerol-3-phosphate dehydrogenase [NAD(+)], cytoplasmic (GPD1, Q5EA88); Glycerol-3-phosphate dehydrogenase [NAD(+)], cytoplasmic (GPD1, Q2HJE6); Phosphatidate cytidylyltransferase 2 (CDS2, A0JNC1); CDP-diacylglycerol--glycerol-3-phosphate 3-phosphatidyltransferase, mitochondrial (PGS1, Q2KJ28); Glycerol-3-phosphate acyltransferase; 1-Acyl-sn-glycerol-3-phosphate acyltransferase epsilon; Phosphatidylglycerophosphatase and protein-tyrosine phosphatase 1; Cardiolipin synthase

Genes in the diagram
GPAM, AGPAT4, PTPMT1, CRLS1

Metabolites
CDP-DG(i-15:0/i-15:0); Coenzyme A; Cytidine monophosphate; Cytidine triphosphate; Dihydroxyacetone phosphate; Glycerol 3-phosphate; Hydrogen Ion; Isopentadecanoyl-CoA; LysoPA(i-15:0/0:0); NAD; NADH; PA(i-15:0/i-15:0); PG(16:0/16:0); Phosphate; Pyrophosphate; Water

Summary
Cardiolipin (CL) is an important component of the inner mitochondrial membrane where it constitutes about 20% of the total lipid composition. It is essential for the optimal function of numerous enzymes that are involved in mitochondrial energy metabolism (Wikipedia). Cardiolipin biosynthesis occurs mainly in the mitochondria, but there also exists an alternative synthesis route for CDP-diacylglycerol that takes place in the endoplasmic reticulum. This second route may supplement this pathway. All membrane-localized enzymes are coloured dark green in the image. First, dihydroxyacetone phosphate (or glycerone phosphate) from glycolysis is used by the cytosolic enzyme glycerol-3-phosphate dehydrogenase [NAD(+)] to synthesize sn-glycerol 3-phosphate. Second, the mitochondrial outer membrane enzyme glycerol-3-phosphate acyltransferase esterifies an acyl-group to the sn-1 position of sn-glycerol 3-phosphate to form 1-acyl-sn-glycerol 3-phosphate (lysophosphatidic acid or LPA). Third, the enzyme 1-acyl-sn-glycerol-3-phosphate acyltransferase converts LPA into phosphatidic acid (PA or 1,2-diacyl-sn-glycerol 3-phosphate) by esterifying an acyl-group to the sn-2 position of the glycerol backbone. PA is then transferred to the inner mitochondrial membrane to continue cardiolipin synthesis. Fourth, magnesium-dependent phosphatidate cytidylyltransferase catalyzes the conversion of PA into CDP-diacylglycerol. Fifth, CDP-diacylglycerol--glycerol-3-phosphate 3-phosphatidyltransferase synthesizes phosphatidylglycerophosphate (PGP). Sixth, phosphatidylglycerophosphatase and protein-tyrosine phosphatase dephosphorylates PGP to form phosphatidylglycerol (PG). Last, cardiolipin synthase catalyzes the synthesis of cardiolipin by transferring a phosphatidyl group from a second CDP-diacylglycerol to PG. It requires a divalent metal cation cofactor.

References
PMID 16305752, PMID 16276094, PMID 19393038